TRUNC_050 (petemeng/metagenomics-best-practices): adenosylcobinamide-GDP salvage from cobinamide I
Organism: an organism or community that the file does not name
5 reactions and 1 gene.

- ATP + Cobinamide ⇌ Triphosphate + Adenosyl cobinamide in the cytosol. ATP:cobinamide Cobeta-adenosyltransferase (EC 2.5.1.17), encoded by TRUNC_050__k141_21507_76.
- ATP + Cob(I)yrinate diamide ⇌ Triphosphate + Adenosyl cobyrinate diamide in the cytosol. ATP:cob(I)yrinic acid-a,c-diamide Cobeta-adenosyltransferase (EC 2.5.1.17), encoded by TRUNC_050__k141_21507_76.
- ATP + Cbl ⇌ Triphosphate + Calomide in the cytosol. ATP:cob(I)alamin Co-beta-adenosyltransferase (EC 2.5.1.17), encoded by TRUNC_050__k141_21507_76.
- H2O + ATP + Cbl → H+ + Phosphate + PPi + Calomide in the cytosol. cob(I)alamin adenosyltransferase (EC 2.5.1.17), encoded by TRUNC_050__k141_21507_76.
- FMNH2 + 2 Cob(II)yrinate diamide ⇌ 3 H+ + FMN + 2 Cob(I)yrinate diamide in the cytosol. cob(II)yrinic acid-a,c-diamide:FMN oxidoreductase (EC 2.5.1.17), encoded by TRUNC_050__k141_21507_76.